Arginine and proline metabolism in Neisseria meningitidis
Subsystem of 487.517 (emmamglass/PATHGENN), a genome-scale metabolic model of Neisseria meningitidis. It holds 22 reactions and 25 genes.
The model file names no subsystems; reactions are grouped by the subsystem or pathway that their identifiers have in BiGG, VMH, KEGG or MetaCyc, so a group may be only a fragment of its pathway.
The model names genes by KEGG entries, such as ret:RHE_PC00188. These are probably homologs, not this organism's own genes.

reaction | equation | compartment | EC | gene rule | PMID
Urea-1-carboxylate amidohydrolase | Allophanate + H2O + 3 H+ => 2 CO2 + 2 NH3 | cytosol | 3.5.1.54 | ret:RHE_PC00188 or acb:A1S_1269 or ndp:E2C04_14660 | -
L-erythro-4-Hydroxyglutamate:NAD+ oxidoreductase | 4-Hydroxy-L-glutamate + NADH + 2 H+ <=> L-4-Hydroxyglutamatesemialdehyde + H2O + NAD | cytosol | 1.5.1.12, 1.5.99.8 | nmw:NMAA_1533 | -
L-erythro-4-Hydroxyglutamate:2-oxoglutarate aminotransferase | 2-Oxoglutarate + (2S,4R)-2-amino-4-hydroxypentanedioate <=> (2R)-2-hydroxy-4-oxopentanedioate + L-Glutamate | cytosol | 2.6.1.1, 2.6.1.23 | pmut:DPM13_18890 or nmw:NMAA_0383 | -
L-Glutamate 5-semialdehyde:NAD+ oxidoreductase | L-Glutamate5-semialdehyde + H2O + NAD <=> NADH + L-Glutamate + 2 H+ | cytosol | 1.2.1.88, 1.5.1.12 | nmw:NMAA_1533 | -
2-N-acetyl-L-ornithine:L-glutamate N-acetyltransferase | N-Acetylornithine + L-Glutamate <=> Ornithine + N-Acetyl-L-glutamate | cytosol | 2.3.1.35 | nmp:NMBB_2303 | -
L-Ornithine Ammonia-Lyase (Cyclizing; L-Proline-Forming) | Ornithine => L-Proline + NH3 | cytosol | 4.3.1.12 | lib:E4T55_13080 | -
1-pyrroline-5-carboxylate reductase | L-Proline + NADP <=> NADPH + 2 H+ + 1-Pyrroline-5-carboxylate | cytosol | 1.5.1.2 | nmd:NMBG2136_0052 or aka:TKWG_11425 | -
1-pyrroline-5-carboxylate reductase | NAD + L-Proline <=> NADH + 2 H+ + 1-Pyrroline-5-carboxylate | cytosol | 1.5.1.2 | nmd:NMBG2136_0052 or aka:TKWG_11425 | -
Carbamoyl-phosphate:L-ornithine carbamoyltransferase | Ornithine + Carbamoylphosphate => Citrulline + Phosphate + H+ | cytosol | 2.1.3.3 | nmm:NMBM01240149_0608 | -
ACETYLGLUTKIN-RXN | N-Acetyl-L-glutamate + ATP <=> n-acetylglutamyl-phosphate + ADP | cytosol | 2.7.2.8 | nms:NMBM01240355_1045 | -
N-Acetyl-G-Glutamyl-Phosphate Reductase, Irreversible, Mitochondrial | NADPH + H+ + n-acetylglutamyl-phosphate <=> 2-Acetamido-5-oxopentanoate + NADP + Phosphate | cytosol | 1.2.1.38 | nmx:NMA510612_0754 | -
2-N-acetyl-L-ornithine:2-oxoglutarate 5-aminotransferase | 2-Oxoglutarate + N-Acetylornithine <=> L-Glutamate + 2-Acetamido-5-oxopentanoate | cytosol | 2.6.1.11 | nma:NMA1584 | -
Amino-Acid N-Acetyltransferase | Acetyl-CoA + L-Glutamate => CoA + H+ + N-Acetyl-L-glutamate | cytosol | 2.3.1.1 | nmp:NMBB_2303 or pmx:PERMA_1160 or nmw:NMAA_0274 | -
ATP-L-glutamate 5-phosphotransferase | ATP + L-Glutamate <=> ADP + L-Glutamyl 5-phosphate | cytosol | 2.7.2.11 | nms:NMBM01240355_1040 | -
Glutamate-5-Semialdehyde Dehydrogenase, Glyoxysome | L-Glutamyl 5-phosphate + NADPH + H+ => NADP + Phosphate + L-Glutamate5-semialdehyde | cytosol | 1.2.1.41 | nma:NMA1267 or mboi:DQF64_00645 | -
HPROa | trans-4-Hydroxy-L-proline + NAD <=> 3-Hydroxy-L-1-pyrroline-5-carboxylate + NADH + 2 H+ | cytosol | 1.5.1.2 | nmd:NMBG2136_0052 or aka:TKWG_11425 | -
L-hydroxyproline dehydrogenase (NADP) | NADP + trans-4-Hydroxy-L-proline <=> NADPH + 2 H+ + 3-Hydroxy-L-1-pyrroline-5-carboxylate | cytosol | 1.5.1.2 | nmd:NMBG2136_0052 or aka:TKWG_11425 | -
4-Guanidinobutanamide amidohydrolase | 4-Guanidinobutanamide + H2O => 4-Guanidinobutanoate + NH3 | cytosol | 3.5.1.4 | lagg:B0E33_10030 or vei:Veis_0353 | -
rxn05124 | gamma-L-Glutamylputrescine + H2O + O2 => gamma-glutamyl-gamma-butyraldehyde + NH3 + H2O2 | cytosol | 1.4.3.-, 1.4.3.M3 | nma:NMA0819 | -
Creatinine iminohydrolase | Creatinine + H2O + H+ <=> N-Methylhydantoin + NH3 | cytosol | 3.5.4.1, 3.5.4.21 | nma:NMA1129 | -
ARGDC | L-Arginine + H+ <=> Agmatine + CO2 | cytosol | 4.1.1.19 | nma:NMA2017 | -
Agmatinase | H2O + Agmatine => Urea + Putrescine | cytosol | 3.5.3.11 | nme:NMB0469 | -

Genes: ret:RHE_PC00188, acb:A1S_1269, ndp:E2C04_14660, nmw:NMAA_1533, pmut:DPM13_18890, nmw:NMAA_0383, nmd:NMBG2136_0052, aka:TKWG_11425, lagg:B0E33_10030, vei:Veis_0353, nms:NMBM01240355_1045, nmp:NMBB_2303, pmx:PERMA_1160, nmw:NMAA_0274, nmx:NMA510612_0754, nma:NMA0819, nma:NMA1267, mboi:DQF64_00645, nma:NMA1129, lib:E4T55_13080, nmm:NMBM01240149_0608, nms:NMBM01240355_1040, nma:NMA2017, nma:NMA1584, nme:NMB0469